Proteus_mirabilis_HI4320_SEED_model (emmamglass/reconstructor): Fatty Acid Degradation
Organism: Proteus mirabilis HI4320
5 reactions and 6 genes.
The model file names no subsystems; reactions are grouped by the subsystem or pathway that their identifiers have in BiGG, VMH, KEGG or MetaCyc, so a group may be only a fragment of its pathway.

reaction | equation | compartment | EC | gene rule | PMID
(S)-3-Hydroxybutanoyl-CoA:NAD+ oxidoreductase | NAD + (S)-3-Hydroxybutyryl-CoA <=> NADH + H+ + Acetoacetyl-CoA | cytosol_0 | 1.1.1.211, 1.1.1.35 | (unknown gene and (fig|529507.6.peg.3470 or fig|529507.6.peg.1756)) or (fig|529507.6.peg.1756 or fig|529507.6.peg.3470) | -
Acetyl-CoA:acetyl-CoA C-acetyltransferase | 2 Acetyl-CoA <=> CoA + Acetoacetyl-CoA | cytosol_0 | 2.3.1.9 | fig|529507.6.peg.3469 or fig|529507.6.peg.1757 | -
primary_alcohol:NAD+ oxidoreductase | NAD + 1-Alcohol <=> NADH + H+ + RCHO | cytosol_0 | 1.1.1.1, 1.1.1.71 | fig|529507.6.peg.640 or fig|529507.6.peg.1434 | -
(S)-3-Hydroxybutanoyl-CoA 3-epimerase | (S)-3-Hydroxybutyryl-CoA <=> (R)-3-Hydroxybutanoyl-CoA | cytosol_0 | 5.1.2.3 | (fig|529507.6.peg.3470 or fig|529507.6.peg.1756) or (fig|529507.6.peg.3470 or fig|529507.6.peg.1756) | -
(S)-3-Hydroxybutanoyl-CoA hydro-lyase | (S)-3-Hydroxybutyryl-CoA <=> H2O + Crotonyl-CoA | cytosol_0 | 4.2.1.-, 4.2.1.17, 4.2.1.55 | fig|529507.6.peg.3470 or fig|529507.6.peg.1756 | -